Integrated stress response (ISR) signaling pathway - Candidatus Karelsulcia muelleri ML
KEGG pathway smum04156
Organism: Candidatus Karelsulcia muelleri ML (Prokaryotes > Bacteria > Bacteroidota > Karelsulcia)
Projected from a reference pathway through KEGG orthologs, so not all of it need apply to this organism.
Only part of this genome's gene assignments is listed here.
Class: Cellular Processes > Cell growth and death

## Genes
* dnaK (SMML_v1c00510): molecular chaperone DnaK [K04043]
* groEL (SMML_v1c01250): chaperonin GroEL [K04077; EC 5.6.1.7]
* htpG (SMML_v1c00880): molecular chaperone HtpG [K04079]
